Transport, Inner Membrane in Aster yellows witches broom phytoplasma AYWB
Subsystem of EMBL GEMs Aster yellows witches broom phytoplasma AYWB, a genome-scale metabolic model of Aster yellows witches broom phytoplasma AYWB. It holds 31 reactions and 5 genes.
The model file names no subsystems; reactions are grouped by the subsystem or pathway that their identifiers have in BiGG, VMH, KEGG or MetaCyc, so a group may be only a fragment of its pathway.

reaction | equation | compartment | EC | gene rule | PMID
12DGR180tipp: 1,2 diacylglycerol transport via flipping (periplasm to cytoplasm, n-C18:0) | 1,2-Diacyl-sn-glycerol (dioctadecanoyl, n-C18:0) [periplasm] → 1,2-Diacyl-sn-glycerol (dioctadecanoyl, n-C18:0) [cytosol] | several | - | - | -
2AGPA180tipp: 2-Acyl-sn-glycero-3-phosphatidate (n-C18:0) transporter via facilitated diffusion (periplasm) | 2-octadecanoyl-sn-glycerol 3-phosphate [periplasm] → 2-octadecanoyl-sn-glycerol 3-phosphate [cytosol] | several | - | - | -
2AGPE141tipp: 2-Acyl-sn-glycero-3-phosphoethanolamine (n-C14:1) transporter via facilitated diffusion (periplasm) | 2-Acyl-sn-glycero-3-phosphoethanolamine (n-C14:1) [periplasm] → 2-Acyl-sn-glycero-3-phosphoethanolamine (n-C14:1) [cytosol] | several | - | - | -
2AGPG120tipp: 2-Acyl-sn-glycero-3-phosphoglycerol (n-C12:0) transporter via facilitated diffusion (periplasm) | 2-Acyl-sn-glycero-3-phosphoglycerol (n-C12:0) [periplasm] → 2-Acyl-sn-glycero-3-phosphoglycerol (n-C12:0) [cytosol] | several | - | - | -
2AGPG161tipp: 2-Acyl-sn-glycero-3-phosphoglycerol (n-C16:1) transporter via facilitated diffusion (periplasm) | 2-Acyl-sn-glycero-3-phosphoglycerol (n-C16:1) [periplasm] → 2-Acyl-sn-glycero-3-phosphoglycerol (n-C16:1) [cytosol] | several | - | - | -
2AGPG180tipp: 2-Acyl-sn-glycero-3-phosphoglycerol (n-C18:0) transporter via facilitated diffusion (periplasm) | 2-Acyl-sn-glycero-3-phosphoglycerol (n-C18:0) [periplasm] → 2-Acyl-sn-glycero-3-phosphoglycerol (n-C18:0) [cytosol] | several | - | - | -
ARGabcpp: L-arginine transport via ABC system (periplasm) | ATP [cytosol] + H2O [cytosol] + L-Arginine [periplasm] → ADP [cytosol] + L-Arginine [cytosol] + H+ [cytosol] + Phosphate [cytosol] | several | 3.6.3.21 | - | -
ARGORNt7pp: Arginine/ornithine antiporter (periplasm) | Ornithine [cytosol] + L-Arginine [periplasm] ⇌ L-Arginine [cytosol] + Ornithine [periplasm] | several | - | - | -
CSNt2pp: Cytosine transport in via proton symport (periplasm) | Cytosine [periplasm] + H+ [periplasm] → Cytosine [cytosol] + H+ [cytosol] | several | - | - | -
DURIt2pp: Deoxyuridine transport in via proton symport (periplasm) | Deoxyuridine [periplasm] + H+ [periplasm] → Deoxyuridine [cytosol] + H+ [cytosol] | several | - | - | -
FE3Gabcpp: Iron (III) transport via ABC system (GTP) (periplasm) | GTP [cytosol] + H2O [cytosol] + Fe3+ [periplasm] → Fe3+ [cytosol] + GDP [cytosol] + H+ [cytosol] + Phosphate [cytosol] | several | - | WP_011412815.1 | -
GLYCtpp: Glycerol transport via channel (periplasm) | Glycerol [cytosol] ⇌ Glycerol [periplasm] | several | - | none (spontaneous) | -
H2Otpp: H2O transport via diffusion (periplasm) | H2O [periplasm] ⇌ H2O [cytosol] | several | - | none (spontaneous) | -
HISabcpp: L-histidine transport via ABC system (periplasm) | ATP [cytosol] + H2O [cytosol] + L-Histidine [periplasm] → ADP [cytosol] + H+ [cytosol] + L-Histidine [cytosol] + Phosphate [cytosol] | several | 3.6.3.21 | - | -
INDOLEt2rpp: Indole transport via proton symport, reversible (periplasm) | H+ [periplasm] + Indole [periplasm] ⇌ H+ [cytosol] + Indole [cytosol] | several | - | - | -
METabcpp: L-methionine transport via ABC system (periplasm) | ATP [cytosol] + H2O [cytosol] + L-Methionine [periplasm] → ADP [cytosol] + H+ [cytosol] + L-Methionine [cytosol] + Phosphate [cytosol] | several | - | WP_011412866.1 and WP_011412868.1 | -
PE120abcpp: Phosphatidylethanolamine transport via ABC system (n-C12:0, periplasm) | ATP [cytosol] + H2O [cytosol] + Phosphatidylethanolamine (didodecanoyl, n-C12:0) [cytosol] → ADP [cytosol] + H+ [cytosol] + Phosphate [cytosol] + Phosphatidylethanolamine (didodecanoyl, n-C12:0) [periplasm] | several | - | WP_011412312.1 or WP_041639775.1 | -
PE140abcpp: Phosphatidylethanolamine transport via ABC system (n-C14:0, periplasm) | ATP [cytosol] + H2O [cytosol] + Phosphatidylethanolamine (ditetradecanoyl, n-C14:0) [cytosol] → ADP [cytosol] + H+ [cytosol] + Phosphate [cytosol] + Phosphatidylethanolamine (ditetradecanoyl, n-C14:0) [periplasm] | several | - | WP_011412312.1 or WP_041639775.1 | -
PE141abcpp: Phosphatidylethanolamine transport via ABC system (n-C14:1, periplasm) | ATP [cytosol] + H2O [cytosol] + Phosphatidylethanolamine (ditetradec-7-enoyl, n-C14:1) [cytosol] → ADP [cytosol] + H+ [cytosol] + Phosphate [cytosol] + Phosphatidylethanolamine (ditetradec-7-enoyl, n-C14:1) [periplasm] | several | - | WP_011412312.1 or WP_041639775.1 | -
PE160abcpp: Phosphatidylethanolamine transport via ABC system (n-C16:0, periplasm) | ATP [cytosol] + H2O [cytosol] + Phosphatidylethanolamine (dihexadecanoyl, n-C16:0) [cytosol] → ADP [cytosol] + H+ [cytosol] + Phosphate [cytosol] + Phosphatidylethanolamine (dihexadecanoyl, n-C16:0) [periplasm] | several | - | WP_011412312.1 or WP_041639775.1 | -
PE180abcpp: Phosphatidylethanolamine transport via ABC system (n-C18:0, periplasm) | ATP [cytosol] + H2O [cytosol] + Phosphatidylethanolamine (dioctadecanoyl, n-C18:0) [cytosol] → ADP [cytosol] + H+ [cytosol] + Phosphate [cytosol] + Phosphatidylethanolamine (dioctadecanoyl, n-C18:0) [periplasm] | several | - | WP_011412312.1 or WP_041639775.1 | -
PE181abcpp: Phosphatidylethanolamine transport via ABC system (n-C18:1, periplasm) | ATP [cytosol] + H2O [cytosol] + Phosphatidylethanolamine (dioctadec-11-enoyl, n-C18:1) [cytosol] → ADP [cytosol] + H+ [cytosol] + Phosphate [cytosol] + Phosphatidylethanolamine (dioctadec-11-enoyl, n-C18:1) [periplasm] | several | - | WP_011412312.1 or WP_041639775.1 | -
PG120abcpp: Phosphatidylglycerol transport via ABC system (n-C12:0, periplasm) | ATP [cytosol] + H2O [cytosol] + Phosphatidylglycerol (didodecanoyl, n-C12:0) [cytosol] → ADP [cytosol] + H+ [cytosol] + Phosphate [cytosol] + Phosphatidylglycerol (didodecanoyl, n-C12:0) [periplasm] | several | - | WP_011412312.1 or WP_041639775.1 | -
PG180abcpp: Phosphatidylglycerol transport via ABC system (n-C18:0, periplasm) | ATP [cytosol] + H2O [cytosol] + Phosphatidylglycerol (dioctadecanoyl, n-C18:0) [cytosol] → ADP [cytosol] + H+ [cytosol] + Phosphate [cytosol] + Phosphatidylglycerol (dioctadecanoyl, n-C18:0) [periplasm] | several | - | WP_011412312.1 or WP_041639775.1 | -
PGP120abcpp: Phosphatidylglycerophosphate transport via ABC system (n-C12:0, periplasm) | ATP [cytosol] + H2O [cytosol] + Phosphatidylglycerophosphate (didodecanoyl, n-C12:0) [cytosol] → ADP [cytosol] + H+ [cytosol] + Phosphate [cytosol] + Phosphatidylglycerophosphate (didodecanoyl, n-C12:0) [periplasm] | several | - | WP_011412312.1 or WP_041639775.1 | -
PGP161abcpp: Phosphatidylglycerophosphate transport via ABC system (n-C16:1, periplasm) | ATP [cytosol] + H2O [cytosol] + Phosphatidylglycerophosphate (dihexadec-9-enoyl, n-C16:1) [cytosol] → ADP [cytosol] + H+ [cytosol] + Phosphate [cytosol] + Phosphatidylglycerophosphate (dihexadec-9-enoyl, n-C16:1) [periplasm] | several | - | WP_011412312.1 or WP_041639775.1 | -
PGP180abcpp: Phosphatidylglycerophosphate transport via ABC system (n-C18:0, periplasm) | ATP [cytosol] + H2O [cytosol] + Phosphatidylglycerophosphate (dioctadecanoyl, n-C18:0) [cytosol] → ADP [cytosol] + H+ [cytosol] + Phosphate [cytosol] + Phosphatidylglycerophosphate (dioctadecanoyl, n-C18:0) [periplasm] | several | - | WP_011412312.1 or WP_041639775.1 | -
GTHRDabc2pp: Glutathione export via ABC system (cytoplasm to periplasm) | ATP [cytosol] + Reduced glutathione [cytosol] + H2O [cytosol] → ADP [cytosol] + H+ [cytosol] + Phosphate [cytosol] + Reduced glutathione [periplasm] | several | - | WP_041639775.1 | -
GTHRDabcpp: Reduced glutathione via ABC system (periplasm) | ATP [cytosol] + H2O [cytosol] + Reduced glutathione [periplasm] → ADP [cytosol] + Reduced glutathione [cytosol] + H+ [cytosol] + Phosphate [cytosol] | several | - | - | -
LYSt2pp: L-lysine transport in via proton symport (periplasm) | H+ [periplasm] + L-Lysine [periplasm] → H+ [cytosol] + L-Lysine [cytosol] | several | - | - | -
LYSt3pp: L-lysine transport out via proton antiport (cytoplasm to periplasm) | L-Lysine [cytosol] + H+ [periplasm] → H+ [cytosol] + L-Lysine [periplasm] | several | - | - | -

Genes: WP_011412815.1, WP_041639775.1, WP_011412866.1, WP_011412868.1, WP_011412312.1